One carbon pool by folate in [Arthrobacter] sp. ATCC 21022
Subsystem of KBase model GCF_001542565.1, a genome-scale metabolic model of [Arthrobacter] sp. ATCC 21022. It holds 9 reactions and 12 genes.
The model file names no subsystems; reactions are grouped by the subsystem or pathway that their identifiers have in BiGG, VMH, KEGG or MetaCyc, so a group may be only a fragment of its pathway.

reaction | equation | compartment | EC | gene rule | PMID
5-methyltetrahydrofolate:NADP+ oxidoreductase | NADP + 5-Methyltetrahydrofolate <=> NADPH + H+ + 5-10-Methylenetetrahydrofolate | cytosol | 1.5.1.20 | AUT26_RS18845 and AUT26_RS11595 | -
5,10-methylenetetrahydrofolate:NADP+ oxidoreductase | NADP + 5-10-Methylenetetrahydrofolate <=> NADPH + 5-10-Methenyltetrahydrofolate | cytosol | 1.5.1.5 | AUT26_RS02025 and AUT26_RS05395 | -
5,10-Methenyltetrahydrofolate 5-hydrolase(decyclizing) | H2O + 5-10-Methenyltetrahydrofolate <=> H+ + 10-Formyltetrahydrofolate | cytosol | 3.5.4.9 | AUT26_RS14200 or (AUT26_RS02025 and AUT26_RS05395) | -
Formate:tetrahydrofolate ligase (ADP-forming) | ATP + Formate + Tetrahydrofolate <=> ADP + Phosphate + 10-Formyltetrahydrofolate | cytosol | 6.3.4.3 | AUT26_RS14200 | -
5-Formiminotetrahydrofolate ammonia-lyase (cyclizing) | NH3 + 5-10-Methenyltetrahydrofolate => 2 H+ + 5-Formiminotetrahydrofolate | cytosol | 4.3.1.4 | AUT26_RS04130 and AUT26_RS02030 | -
5-methyltetrahydrofolate:NAD+ oxidoreductase | NAD + 5-Methyltetrahydrofolate <=> NADH + H+ + 5-10-Methylenetetrahydrofolate | cytosol | 1.5.1.20 | AUT26_RS18845 and AUT26_RS11595 | -
5-Formyltetrahydrofolate cyclo-ligase (ADP-forming) | ATP + 5-Formyltetrahydrofolate => ADP + Phosphate + 5-10-Methenyltetrahydrofolate | cytosol | 6.3.3.2 | AUT26_RS14030 | -
5,6,7,8-Tetrahydrofolate:NADP+ oxidoreductase | NADP + Tetrahydrofolate <=> NADPH + H+ + Dihydrofolate | cytosol | 1.5.1.3 | AUT26_RS10210 and AUT26_RS15120 and AUT26_RS14715 and AUT26_RS00325 | -
Dihydrofolate:NADP+ oxidoreductase | NADP + Dihydrofolate <=> NADPH + H+ + Folate | cytosol | 1.5.1.3 | AUT26_RS10210 and AUT26_RS15120 and AUT26_RS14715 and AUT26_RS00325 | -

Genes: AUT26_RS18845, AUT26_RS11595, AUT26_RS02025, AUT26_RS05395, AUT26_RS14200, AUT26_RS04130, AUT26_RS02030, AUT26_RS14030, AUT26_RS10210, AUT26_RS15120, AUT26_RS14715, AUT26_RS00325